# Cardiolipin Biosynthesis CL(22:5(4Z,7Z,10Z,13Z,16Z)/22:5(7Z,10Z,13Z,16Z,19Z)/16:0/20:3(11Z,14Z,17Z)) (SMP0342021)

Organism: Mus musculus
Category: Metabolite Pathway / Metabolic

## Description
Cardiolipin (CL) is an important component of the inner mitochondrial membrane where it constitutes about 20% of the total lipid composition. It is essential for the optimal function of numerous enzymes that are involved in mitochondrial energy metabolism (Wikipedia). Cardiolipin biosynthesis occurs mainly in the mitochondria, but there also exists an alternative synthesis route for CDP-diacylglycerol that takes place in the endoplasmic reticulum. This second route may supplement this pathway. All membrane-localized enzymes are coloured dark green in the image. First, dihydroxyacetone phosphate (or glycerone phosphate) from glycolysis is used by the cytosolic enzyme glycerol-3-phosphate dehydrogenase [NAD(+)] to synthesize sn-glycerol 3-phosphate. Second, the mitochondrial outer membrane enzyme glycerol-3-phosphate acyltransferase esterifies an acyl-group to the sn-1 position of sn-glycerol 3-phosphate to form 1-acyl-sn-glycerol 3-phosphate (lysophosphatidic acid or LPA). Third, the enzyme 1-acyl-sn-glycerol-3-phosphate acyltransferase converts LPA into phosphatidic acid (PA or 1,2-diacyl-sn-glycerol 3-phosphate) by esterifying an acyl-group to the sn-2 position of the glycerol backbone. PA is then transferred to the inner mitochondrial membrane to continue cardiolipin synthesis. Fourth, magnesium-dependent phosphatidate cytidylyltransferase catalyzes the conversion of PA into CDP-diacylglycerol. Fifth, CDP-diacylglycerol--glycerol-3-phosphate 3-phosphatidyltransferase synthesizes phosphatidylglycerophosphate (PGP). Sixth, phosphatidylglycerophosphatase and protein-tyrosine phosphatase dephosphorylates PGP to form phosphatidylglycerol (PG). Last, cardiolipin synthase catalyzes the synthesis of cardiolipin by transferring a phosphatidyl group from a second CDP-diacylglycerol to PG. It requires a divalent metal cation cofactor.

## References
PMID 3027100, PMID 3755721, PMID 3015943, PMID 1721057, PMID 16682971, PMID 16141072